Path2Models BMID000000141265: Carbon fixation pathways in prokaryotes
Organism: Geobacillus sp. (strain Y412MC10)
23 reactions and 49 genes.
The model assigns no subsystems; reactions are grouped by the KEGG pathway of their KEGG reaction, so a group may be only a fragment of its pathway. Arrows are two-way because the pipeline did not curate directions.

- ADP + phosphate + succinyl-CoA(5-) <=> CoA + succinate(2-) + ATP in the intracellular. Succinate:CoA ligase (ADP-forming) (EC 6.2.1.4, 6.2.1.5), encoded by GYMC10_4200 or GYMC10_4201.
- H(+) + succinate(2-) + FAD <=> H(+) + FADH2 + fumarate(2-) in the intracellular. Succinate:(acceptor) oxidoreductase (EC 1.3.5.1, 1.3.99.1), encoded by GYMC10_5437 or GYMC10_5438 or GYMC10_5439.
- H2O + fumarate(2-) <=> (S)-malate in the intracellular. (S)-malate hydro-lyase (fumarate-forming) (EC 4.2.1.2), encoded by GYMC10_4922 or GYMC10_6015 or MetaCyc_GH8K_6113_MONOMER.
- H(+) + NADH(2-) + oxaloacetate <=> NAD(+) + (S)-malate in the intracellular. (S)-malate:NAD+ oxidoreductase (EC 1.1.1.299, 1.1.1.37, 1.1.1.38), encoded by GYMC10_4926 or MetaCyc_GH8K_4977_MONOMER.
- succinyl-CoA(5-) + (S)-malate <=> (S)-malyl-CoA + succinate(2-) in the intracellular. succinyl-CoA:malate CoA-transferase (EC 2.8.3.-), encoded by GYMC10_4200 or GYMC10_4201.
- H(+) + NADH(2-) + acetoacetyl-CoA(4-) <=> (S)-3-hydroxybutanoyl-CoA(4-) + NAD(+) in the intracellular. (S)-3-Hydroxybutanoyl-CoA:NAD+ oxidoreductase (EC 1.1.1.157, 1.1.1.211, 1.1.1.35), encoded by GYMC10_0260 or GYMC10_2248.
- H(+) + NADH(2-) + (6R)-5,10-methylenetetrahydrofolate <=> 5-methyltetrahydrofolate(2-) + NAD(+) in the intracellular. 5-methyltetrahydrofolate:NAD+ oxidoreductase (EC 1.5.1.20), encoded by MetaCyc_GH8K_1990_MONOMER.
- H2O + cis-aconitate(3-) <=> isocitrate(3-) in the intracellular. isocitrate hydro-lyase (cis-aconitate-forming) (EC 4.2.1.3), encoded by GYMC10_0866.
- CO(2) + 2-oxoglutarate + NADPH <=> NADP(+) + isocitrate(3-) in the intracellular. Isocitrate:NADP+ oxidoreductase (decarboxylating) (EC 1.1.1.42), encoded by GYMC10_4927.
- H(+) + malonyl-CoA(5-) + NADPH <=> CoA + 3-oxopropanoate + NADP(+) in the intracellular. 3-oxopropanoate:NADP+ oxidoreductase (CoA-malonylating) (EC 1.2.1.-, 1.2.1.18, 1.2.1.75), encoded by GYMC10_3673.
- (6R)-5,10-methylenetetrahydrofolate + NADP(+) <=> (6R)-5,10-methenyltetrahydrofolate + NADPH in the intracellular. 5,10-methylenetetrahydrofolate:NADP+ oxidoreductase (EC 1.5.1.5), encoded by GYMC10_2105 or GYMC10_3871 or MetaCyc_GH8K_2152_MONOMER or MetaCyc_GH8K_3918_MONOMER.
- H2O + (6R)-5,10-methenyltetrahydrofolate <=> H(+) + 10-formyltetrahydrofolate(2-) in the intracellular. 5,10-Methenyltetrahydrofolate 5-hydrolase (decyclizing) (EC 3.5.4.9, 6.3.4.3), encoded by GYMC10_2105 or GYMC10_3871 or MetaCyc_GH8K_2152_MONOMER.
- ATP + formate + (6S)-5,6,7,8-tetrahydrofolate <=> 10-formyltetrahydrofolate(2-) + ADP + phosphate in the intracellular. Formate:tetrahydrofolate ligase (ADP-forming) (EC 3.5.4.9, 6.3.4.3), encoded by GYMC10_0946 or GYMC10_0947 or GYMC10_3706.
- H2O + cis-aconitate(3-) <=> citrate in the intracellular. citrate hydro-lyase (cis-aconitate-forming) (EC 4.2.1.3, 4.2.1.4), encoded by GYMC10_0866 or MetaCyc_GH8K_890_MONOMER.
- CoA + citrate + ATP <=> acetyl-CoA(4-) + oxaloacetate + ADP + phosphate in the intracellular. acetyl-CoA:oxaloacetate C-acetyltransferase [(pro-S)-carboxymethyl-forming, ADP-phosphorylating] (EC 2.3.3.8, 4.1.3.6), encoded by GYMC10_4928.
- H(+) + CO(2) + reduced ferredoxin + acetyl-CoA(4-) <=> CoA + oxidized ferredoxin + pyruvate in the intracellular. pyruvate:ferredoxin 2-oxidoreductase (CoA-acetylating) (EC 1.2.7.-, 1.2.7.1), encoded by GYMC10_1000 or GYMC10_1001 or GYMC10_2064 or GYMC10_2124 or GYMC10_2401 or GYMC10_2402 or GYMC10_2403 or GYMC10_2404.
- 2 H(+) + CO(2) + 2 reduced ferredoxin + succinyl-CoA(5-) <=> CoA + 2 oxidized ferredoxin + 2-oxoglutarate in the intracellular. 2-oxoglutarate:ferredoxin oxidoreductase (decarboxylating) (EC 1.2.7.3), encoded by GYMC10_2124 or GYMC10_2404 or GYMC10_4028 or GYMC10_4029.
- H2O + pyruvate + ATP <=> 2 H(+) + AMP + phosphoenolpyruvate + phosphate in the intracellular. ATP:pyruvate,water phosphotransferase (EC 2.7.9.2), encoded by GYMC10_3473 or GYMC10_1150 or GYMC10_4932 or MetaCyc_GH8K_3520_MONOMER.
- H(+) + oxaloacetate + phosphate <=> CO(2) + H2O + phosphoenolpyruvate in the intracellular. phosphate:oxaloacetate carboxy-lyase (adding phosphate;phosphoenolpyruvate-forming) (EC 4.1.1.31), encoded by GYMC10_5704.
- diphosphate(3-) + AMP + acetyl-CoA(4-) <=> CoA + acetate + ATP in the intracellular. Acetate:CoA ligase (AMP-forming) (EC 6.2.1.1), encoded by GYMC10_1919 or MetaCyc_GH8K_1966_MONOMER.
- acetyl phosphate(2-) + ADP <=> acetate + ATP in the intracellular. ATP:acetate phosphotransferase (EC 2.7.2.1, 2.7.2.15), encoded by GYMC10_2249 or MetaCyc_GH8K_2296_MONOMER.
- CoA + acetyl phosphate(2-) <=> acetyl-CoA(4-) + phosphate in the intracellular. acetyl-CoA:phosphate acetyltransferase (EC 2.3.1.8), encoded by GYMC10_4102.
- H(+) + malonyl-CoA(5-) + ADP + phosphate <=> acetyl-CoA(4-) + ATP + bicarbonate in the intracellular. Acetyl-CoA:carbon-dioxide ligase (ADP-forming) (EC 6.4.1.2), encoded by GYMC10_2099 or GYMC10_2100 or GYMC10_4933 or GYMC10_4934.